One subsystem of Mycoplasmoidaceae_MAG_06_testmultiplegenomes (TheMEMOLab/SalmonMicrobialGenomeAtlas_SMGA), a genome-scale metabolic model of an organism or community that the file does not name: 106 reactions and 18 genes.

- 1,2-Diacyl-sn-glycerol (dioctadecanoyl, n-C18:0) [extracellular space] → 1,2-Diacyl-sn-glycerol (dioctadecanoyl, n-C18:0) [cytosol]. 1,2 diacylglycerol transport (extracellular to cytoplasm, n-C18:0), no gene assigned.
- 2-Demethylmenaquinone 8 [extracellular space] + ATP [cytosol] + Water [cytosol] → 2-Demethylmenaquinone 8 [cytosol] + ADP [cytosol] + proton [cytosol] + hydrogenphosphate [cytosol]. 2-Demethylmenaquinone 8 uptake via ABC transporter, no gene assigned.
- 5-Amino-4-oxopentanoate [extracellular space] + proton [extracellular space] → 5-Amino-4-oxopentanoate [cytosol] + proton [cytosol]. 5-Aminolevulinate Transport in via Proton Symport, no gene assigned.
- N-acetyl-D-glucosamine [extracellular space] + Phosphoenolpyruvate [cytosol] → N-acetyl-D-glucosamine 6-phosphate(2-) [cytosol] + Pyruvate [cytosol]. N-Acetyl-D-glucosamine transport via PEP:Pyr PTS, encoded by Mycoplasmoidaceae_MAG_06__testmultiplegenomes.RAST.CDS.852 or Mycoplasmoidaceae_MAG_06__testmultiplegenomes.RAST.CDS.849 or Mycoplasmoidaceae_MAG_06__testmultiplegenomes.RAST.CDS.851 or Mycoplasmoidaceae_MAG_06__testmultiplegenomes.RAST.CDS.850.
- Acetate [extracellular space] ⇌ Acetate [cytosol]. acetate transporter, no gene assigned.
- Adenosylcobalamin [extracellular space] + ATP [cytosol] + Water [cytosol] → Adenosylcobalamin [cytosol] + ADP [cytosol] + proton [cytosol] + hydrogenphosphate [cytosol]. Adenosylcobalamin transport via ABC system, no gene assigned.
- S-Adenosyl-L-homocysteine [cytosol] → S-Adenosyl-L-homocysteine [extracellular space]. Transport of S-adenosyl-L-homocysteine, secretion, no gene assigned.
- D-Alanyl-D-alanine [extracellular space] + ATP [cytosol] + Water [cytosol] → ADP [cytosol] + D-Alanyl-D-alanine [cytosol] + proton [cytosol] + hydrogenphosphate [cytosol]. D-alanyl-D-alanine (DalaDala) transport via ABC system, no gene assigned.
- L-alanyl-L-aspartate [extracellular space] + ATP [cytosol] + Water [cytosol] → ADP [cytosol] + L-alanyl-L-aspartate [cytosol] + proton [cytosol] + hydrogenphosphate [cytosol]. L-alanyl-L-aspartate transport via ABC system, encoded by Mycoplasmoidaceae_MAG_06__testmultiplegenomes.RAST.CDS.685.
- L-alanyl-L-glutamine [extracellular space] + ATP [cytosol] + Water [cytosol] → ADP [cytosol] + L-alanyl-L-glutamine [cytosol] + proton [cytosol] + hydrogenphosphate [cytosol]. L-alanyl-L-glutamine transport via ABC system, encoded by Mycoplasmoidaceae_MAG_06__testmultiplegenomes.RAST.CDS.685.
- L-alanyl-L-glutamate [extracellular space] + ATP [cytosol] + Water [cytosol] → ADP [cytosol] + L-alanyl-L-glutamate [cytosol] + proton [cytosol] + hydrogenphosphate [cytosol]. L-alanyl-L-glutamate transport via ABC system, encoded by Mycoplasmoidaceae_MAG_06__testmultiplegenomes.RAST.CDS.685.
- L-alanylglycine [extracellular space] + ATP [cytosol] + Water [cytosol] → ADP [cytosol] + L-alanylglycine [cytosol] + proton [cytosol] + hydrogenphosphate [cytosol]. L-alanylglycine transport via ABC system, encoded by Mycoplasmoidaceae_MAG_06__testmultiplegenomes.RAST.CDS.685.
- L-alanyl-L-histidine [extracellular space] + ATP [cytosol] + Water [cytosol] → ADP [cytosol] + L-alanyl-L-histidine [cytosol] + proton [cytosol] + hydrogenphosphate [cytosol]. L-alanyl-L-histidine transport via ABC system, encoded by Mycoplasmoidaceae_MAG_06__testmultiplegenomes.RAST.CDS.685.
- L-alanyl-L-leucine [extracellular space] + ATP [cytosol] + Water [cytosol] → ADP [cytosol] + L-alanyl-L-leucine [cytosol] + proton [cytosol] + hydrogenphosphate [cytosol]. L-alanyl-L-leucine transport via ABC system, encoded by Mycoplasmoidaceae_MAG_06__testmultiplegenomes.RAST.CDS.685.
- L-alanyl-L-threonine [extracellular space] + ATP [cytosol] + Water [cytosol] → ADP [cytosol] + L-alanyl-L-threonine [cytosol] + proton [cytosol] + hydrogenphosphate [cytosol]. L-alanyl-L-threonine transport via ABC system, encoded by Mycoplasmoidaceae_MAG_06__testmultiplegenomes.RAST.CDS.685.
- L-alanine [extracellular space] + proton [extracellular space] ⇌ L-alanine [cytosol] + proton [cytosol]. L-Alanine Reversible Transport via Proton Symport, no gene assigned.
- S-Adenosyl-L-methionine [extracellular space] + proton [extracellular space] → S-Adenosyl-L-methionine [cytosol] + proton [cytosol]. S-adenosyl-L-methionine transport in via proton symport, no gene assigned.
- AMP [extracellular space] + proton [extracellular space] → AMP [cytosol] + proton [cytosol]. AMP transport in via proton symport, irreversible, no gene assigned.
- Arbutin [extracellular space] + Phosphoenolpyruvate [cytosol] → Arbutin 6-phosphate [cytosol] + Pyruvate [cytosol]. arbutin transport via PEP:Pyr PTS, encoded by Mycoplasmoidaceae_MAG_06__testmultiplegenomes.RAST.CDS.852 or Mycoplasmoidaceae_MAG_06__testmultiplegenomes.RAST.CDS.851 or Mycoplasmoidaceae_MAG_06__testmultiplegenomes.RAST.CDS.850 or Mycoplasmoidaceae_MAG_06__testmultiplegenomes.RAST.CDS.849.
- D-Arabinose [extracellular space] + ATP [cytosol] + Water [cytosol] → ADP [cytosol] + D-Arabinose [cytosol] + proton [cytosol] + hydrogenphosphate [cytosol]. L-arabinose transport via ABC system, no gene assigned.
- L-arginine [extracellular space] + proton [extracellular space] → L-arginine [cytosol] + proton [cytosol]. L arginine transport in via proton symport, no gene assigned.
- L-asparagine [extracellular space] + proton [extracellular space] ⇌ L-asparagine [cytosol] + proton [cytosol]. L-asparagine reversible transport via proton symport, no gene assigned.
- L-aspartate [extracellular space] + proton [extracellular space] ⇌ L-aspartate [cytosol] + proton [cytosol]. L-aspartate reversible transport via proton symport, no gene assigned.
- Biotin [extracellular space] + proton [extracellular space] ⇌ Biotin [cytosol] + proton [cytosol]. Biotin Reversible Transport via Proton Symport, no gene assigned.
- calcium(2+) [extracellular space] + proton [cytosol] → calcium(2+) [cytosol] + proton [extracellular space]. Calcium transport via proton antiport, irreversible, no gene assigned.
- ATP [cytosol] + Cadmium [cytosol] + Water [cytosol] → ADP [cytosol] + Cadmium [extracellular space] + proton [cytosol] + hydrogenphosphate [cytosol]. cadmium transport out via ABC system (EC 3.6.3.3, 3.6.3.46), encoded by Mycoplasmoidaceae_MAG_06__testmultiplegenomes.RAST.CDS.713.
- cellobiose [extracellular space] + Phosphoenolpyruvate [cytosol] → 6-Phospho-beta-D-glucosyl-(1,4)-D-glucose [cytosol] + Pyruvate [cytosol]. cellobiose transport via PEPPyr PTS, encoded by Mycoplasmoidaceae_MAG_06__testmultiplegenomes.RAST.CDS.1146 or Mycoplasmoidaceae_MAG_06__testmultiplegenomes.RAST.CDS.184.
- ATP [cytosol] + L-cysteinylglycine [extracellular space] + Water [cytosol] → ADP [cytosol] + L-cysteinylglycine [cytosol] + proton [cytosol] + hydrogenphosphate [cytosol]. L-cysteinylglycine transport via ABC system, encoded by Mycoplasmoidaceae_MAG_06__testmultiplegenomes.RAST.CDS.685.
- 2 Chloride [extracellular space] + proton [cytosol] ⇌ 2 Chloride [cytosol] + proton [extracellular space]. Chloride/proton antiport, no gene assigned.
- Carbon dioxide [extracellular space] ⇌ Carbon dioxide [cytosol]. CO2 Transporter via Diffusion, no gene assigned.
- Coenzyme A [extracellular space] → Coenzyme A [cytosol]. CoA transporter, no gene assigned.
- Co2+ [extracellular space] + proton [cytosol] ⇌ Co2+ [cytosol] + proton [extracellular space]. cobalt transport out via proton antiporter, no gene assigned.
- cytosine [extracellular space] + proton [extracellular space] ⇌ cytosine [cytosol] + proton [cytosol]. cytosine transport inout via proton symporter, no gene assigned.
- L-cysteine [extracellular space] + proton [extracellular space] ⇌ L-cysteine [cytosol] + proton [cytosol]. L-cysteine reversible transport via proton symport, no gene assigned.
- meso-2,6-Diaminoheptanedioate [extracellular space] + ATP [cytosol] + Water [cytosol] → meso-2,6-Diaminoheptanedioate [cytosol] + ADP [cytosol] + proton [cytosol] + hydrogenphosphate [cytosol]. M-diaminopimelic acid ABC transport, no gene assigned.
- laurate [extracellular space] ⇌ laurate [cytosol]. Fatty acid (dodecanoate) transport via facilitated irreversible diffusion, no gene assigned.
- ATP [cytosol] + Fe3+ [extracellular space] + Water [cytosol] → ADP [cytosol] + Fe3+ [cytosol] + proton [cytosol] + hydrogenphosphate [cytosol]. iron (III) transport via ABC system (EC 3.6.3.30), no gene assigned.
- Folate [extracellular space] + proton [extracellular space] ⇌ Folate [cytosol] + proton [cytosol]. Folate Transport via Proton Symport, no gene assigned.
- D-Fructose [extracellular space] + Phosphoenolpyruvate [cytosol] → D-Fructose 1-phosphate [cytosol] + Pyruvate [cytosol]. D-fructose transport via PEP:Pyr PTS, encoded by Mycoplasmoidaceae_MAG_06__testmultiplegenomes.RAST.CDS.1028 or (Mycoplasmoidaceae_MAG_06__testmultiplegenomes.RAST.CDS.851 or Mycoplasmoidaceae_MAG_06__testmultiplegenomes.RAST.CDS.850 or Mycoplasmoidaceae_MAG_06__testmultiplegenomes.RAST.CDS.849 or Mycoplasmoidaceae_MAG_06__testmultiplegenomes.RAST.CDS.852) or Mycoplasmoidaceae_MAG_06__testmultiplegenomes.RAST.CDS.1028 or Mycoplasmoidaceae_MAG_06__testmultiplegenomes.RAST.CDS.1028.
- galactitol [extracellular space] + Phosphoenolpyruvate [cytosol] → Galactitol 1-phosphate [cytosol] + Pyruvate [cytosol]. Galactitol transport via PEP:Pyr PTS, encoded by Mycoplasmoidaceae_MAG_06__testmultiplegenomes.RAST.CDS.851 or Mycoplasmoidaceae_MAG_06__testmultiplegenomes.RAST.CDS.850 or Mycoplasmoidaceae_MAG_06__testmultiplegenomes.RAST.CDS.849 or Mycoplasmoidaceae_MAG_06__testmultiplegenomes.RAST.CDS.852.
- D-Glucosamine [extracellular space] + Phosphoenolpyruvate [cytosol] → D-Glucosamine 6-phosphate [cytosol] + Pyruvate [cytosol]. D-glucosamine transport via PEP:Pyr PTS, encoded by Mycoplasmoidaceae_MAG_06__testmultiplegenomes.RAST.CDS.852 or Mycoplasmoidaceae_MAG_06__testmultiplegenomes.RAST.CDS.849 or Mycoplasmoidaceae_MAG_06__testmultiplegenomes.RAST.CDS.850 or Mycoplasmoidaceae_MAG_06__testmultiplegenomes.RAST.CDS.851.
- D-glucose [extracellular space] + Phosphoenolpyruvate [cytosol] → D-Glucose 6-phosphate [cytosol] + Pyruvate [cytosol]. D-glucose transport via PEP:Pyr PTS, encoded by Mycoplasmoidaceae_MAG_06__testmultiplegenomes.RAST.CDS.852 or Mycoplasmoidaceae_MAG_06__testmultiplegenomes.RAST.CDS.849 or Mycoplasmoidaceae_MAG_06__testmultiplegenomes.RAST.CDS.851 or Mycoplasmoidaceae_MAG_06__testmultiplegenomes.RAST.CDS.850.
- L-glutamine [extracellular space] + proton [extracellular space] ⇌ L-glutamine [cytosol] + proton [cytosol]. L-glutamine reversible transport via proton symport, no gene assigned.
- L-glutamate [extracellular space] + proton [extracellular space] ⇌ L-glutamate [cytosol] + proton [cytosol]. L-glutamate transport via proton symport, reversible, no gene assigned.
- ATP [cytosol] + Glycyl-L-asparagine [extracellular space] + Water [cytosol] → ADP [cytosol] + Glycyl-L-asparagine [cytosol] + proton [cytosol] + hydrogenphosphate [cytosol]. Glycyl-L-asparagine transport via ABC system, encoded by Mycoplasmoidaceae_MAG_06__testmultiplegenomes.RAST.CDS.685.
- ATP [cytosol] + Glycyl-L-aspartate [extracellular space] + Water [cytosol] → ADP [cytosol] + Glycyl-L-aspartate [cytosol] + proton [cytosol] + hydrogenphosphate [cytosol]. Glycyl-L-aspartate transport via ABC system, encoded by Mycoplasmoidaceae_MAG_06__testmultiplegenomes.RAST.CDS.685.
- ATP [cytosol] + Gly-Cys [extracellular space] + Water [cytosol] → ADP [cytosol] + Gly-Cys [cytosol] + proton [cytosol] + hydrogenphosphate [cytosol]. Gly-Cys ABC transporter, encoded by Mycoplasmoidaceae_MAG_06__testmultiplegenomes.RAST.CDS.1110 or Mycoplasmoidaceae_MAG_06__testmultiplegenomes.RAST.CDS.685 or (Mycoplasmoidaceae_MAG_06__testmultiplegenomes.RAST.CDS.1111 or Mycoplasmoidaceae_MAG_06__testmultiplegenomes.RAST.CDS.1112).
- ATP [cytosol] + Glycyl-L-glutamine [extracellular space] + Water [cytosol] → ADP [cytosol] + Glycyl-L-glutamine [cytosol] + proton [cytosol] + hydrogenphosphate [cytosol]. Glycyl-L-glutamine transport via ABC system, encoded by Mycoplasmoidaceae_MAG_06__testmultiplegenomes.RAST.CDS.685.
- ATP [cytosol] + Glycyl-L-glutamate [extracellular space] + Water [cytosol] → ADP [cytosol] + Glycyl-L-glutamate [cytosol] + proton [cytosol] + hydrogenphosphate [cytosol]. Glycyl-L-glutamate transport via ABC system, encoded by Mycoplasmoidaceae_MAG_06__testmultiplegenomes.RAST.CDS.685.
- Glycylleucine [extracellular space] + proton [extracellular space] → Glycylleucine [cytosol] + proton [cytosol]. Transport of Glycylleucine by the Apical Pept1 Amino Acid Transporters, encoded by Mycoplasmoidaceae_MAG_06__testmultiplegenomes.RAST.CDS.685.
- ATP [cytosol] + Glycyl-L-methionine [extracellular space] + Water [cytosol] → ADP [cytosol] + Glycyl-L-methionine [cytosol] + proton [cytosol] + hydrogenphosphate [cytosol]. Glycyl-L-methionine transport via ABC system, encoded by Mycoplasmoidaceae_MAG_06__testmultiplegenomes.RAST.CDS.685.
- ATP [cytosol] + Glycylphenylalanine [extracellular space] + Water [cytosol] → ADP [cytosol] + Glycylphenylalanine [cytosol] + proton [cytosol] + hydrogenphosphate [cytosol]. Glycyl-L-phenylalanine transport via ABC system, encoded by Mycoplasmoidaceae_MAG_06__testmultiplegenomes.RAST.CDS.685.
- ATP [cytosol] + Glycylproline [extracellular space] + Water [cytosol] → ADP [cytosol] + Glycylproline [cytosol] + proton [cytosol] + hydrogenphosphate [cytosol]. Glycyl-L-proline transport via ABC system, encoded by Mycoplasmoidaceae_MAG_06__testmultiplegenomes.RAST.CDS.685.
- ATP [cytosol] + Glycyl-L-tyrosine [extracellular space] + Water [cytosol] → ADP [cytosol] + Glycyl-L-tyrosine [cytosol] + proton [cytosol] + hydrogenphosphate [cytosol]. Glycyl-L-tyrosine transport via ABC system, encoded by Mycoplasmoidaceae_MAG_06__testmultiplegenomes.RAST.CDS.685.
- Glycine [extracellular space] + proton [extracellular space] ⇌ Glycine [cytosol] + proton [cytosol]. Glycine Reversible Transport via Proton Symport, no gene assigned.
- Guanosine [extracellular space] + proton [extracellular space] → Guanosine [cytosol] + proton [cytosol]. guanosine transport in via proton symport, no gene assigned.
- GTP [extracellular space] → GTP [cytosol]. Nucleoside transport (GTP) irreversible, no gene assigned.
- Water [extracellular space] ⇌ Water [cytosol]. H2O Transport via Diffusion, no gene assigned.
- ATP [cytosol] + Water [cytosol] + Protoheme [extracellular space] → ADP [cytosol] + proton [cytosol] + Protoheme [cytosol] + hydrogenphosphate [cytosol]. Heme transport via ABC system (EC 3.6.3.41), no gene assigned.
- ATP [cytosol] + Water [cytosol] + Hg2+ [cytosol] → ADP [cytosol] + proton [cytosol] + Hg2+ [extracellular space] + hydrogenphosphate [cytosol]. Mercury (Hg+2) ABC transporter, encoded by Mycoplasmoidaceae_MAG_06__testmultiplegenomes.RAST.CDS.713.
- proton [extracellular space] + L-histidine [extracellular space] ⇌ proton [cytosol] + L-histidine [cytosol]. L-histidine reversible transport via proton symport, no gene assigned.
- proton [extracellular space] + L-isoleucine [extracellular space] ⇌ proton [cytosol] + L-isoleucine [cytosol]. L-isoleucine reversible transport via proton symport, no gene assigned.
- proton [extracellular space] + L-leucine [extracellular space] ⇌ proton [cytosol] + L-leucine [cytosol]. L-leucine reversible transport via proton symport, no gene assigned.
- proton [extracellular space] + L-lysine [cytosol] ⇌ proton [cytosol] + L-lysine [extracellular space]. L-lysine transport out via proton antiport reversible, no gene assigned.
- proton [extracellular space] + L-lactate [extracellular space] ⇌ proton [cytosol] + L-lactate [cytosol]. L-Lactate Reversible Transport via Proton Symport, no gene assigned.
- Maltose [extracellular space] + Phosphoenolpyruvate [cytosol] → Maltose 6-phosphate [cytosol] + Pyruvate [cytosol]. maltose transport via PEP:Pyr PTS, encoded by Mycoplasmoidaceae_MAG_06__testmultiplegenomes.RAST.CDS.852 or Mycoplasmoidaceae_MAG_06__testmultiplegenomes.RAST.CDS.849 or Mycoplasmoidaceae_MAG_06__testmultiplegenomes.RAST.CDS.851 or Mycoplasmoidaceae_MAG_06__testmultiplegenomes.RAST.CDS.850.
- D-Mannose [extracellular space] + Phosphoenolpyruvate [cytosol] → D-Mannose 6-phosphate [cytosol] + Pyruvate [cytosol]. D-mannose transport via PEP:Pyr PTS, encoded by Mycoplasmoidaceae_MAG_06__testmultiplegenomes.RAST.CDS.852 or Mycoplasmoidaceae_MAG_06__testmultiplegenomes.RAST.CDS.849 or Mycoplasmoidaceae_MAG_06__testmultiplegenomes.RAST.CDS.851 or Mycoplasmoidaceae_MAG_06__testmultiplegenomes.RAST.CDS.850.
- ATP [cytosol] + Water [cytosol] + L-methionyl-L-alanine [extracellular space] → ADP [cytosol] + proton [cytosol] + L-methionyl-L-alanine [cytosol] + hydrogenphosphate [cytosol]. L-methionyl-L-alanine transport via ABC system, encoded by Mycoplasmoidaceae_MAG_06__testmultiplegenomes.RAST.CDS.685.
- proton [extracellular space] + L-methionine [extracellular space] ⇌ proton [cytosol] + L-methionine [cytosol]. L-methionine reversible transport via proton symport, no gene assigned.
- ATP [cytosol] + Water [cytosol] + magnesium [extracellular space] → ADP [cytosol] + proton [cytosol] + magnesium [cytosol] + hydrogenphosphate [cytosol]. magnesium transport via ABC system (EC 3.6.3.2), no gene assigned.
- Menaquinone 8 [cytosol] ⇌ Menaquinone 8 [extracellular space]. Menaquinone Secretion/ Uptake (Menaquinone 8), no gene assigned.
- D-Mannitol [extracellular space] + Phosphoenolpyruvate [cytosol] → D-Mannitol 1-phosphate [cytosol] + Pyruvate [cytosol]. mannitol transport via PEP:Pyr PTS, encoded by Mycoplasmoidaceae_MAG_06__testmultiplegenomes.RAST.CDS.849 or Mycoplasmoidaceae_MAG_06__testmultiplegenomes.RAST.CDS.850 or Mycoplasmoidaceae_MAG_06__testmultiplegenomes.RAST.CDS.851 or Mycoplasmoidaceae_MAG_06__testmultiplegenomes.RAST.CDS.852.
- proton [extracellular space] + Mn2+ [extracellular space] → proton [cytosol] + Mn2+ [cytosol]. manganese transport in via proton symport, no gene assigned.
- Nicotinate [extracellular space] → Nicotinate [cytosol]. Uptake of Nicotinic Acid, no gene assigned.
- Ammonium [extracellular space] ⇌ Ammonium [cytosol]. Transport of Ammonium ion, no gene assigned.
- O2 [extracellular space] → O2 [cytosol]. O2 transport in via diffusion, no gene assigned.
- ATP [cytosol] + Water [cytosol] + Lead [cytosol] → ADP [cytosol] + proton [cytosol] + Lead [extracellular space] + hydrogenphosphate [cytosol]. Lead (Pb+2) ABC transporter, encoded by Mycoplasmoidaceae_MAG_06__testmultiplegenomes.RAST.CDS.713.
- proton [extracellular space] + L-phenylalanine [extracellular space] ⇌ proton [cytosol] + L-phenylalanine [cytosol]. L-phenylalanine reversible transport via proton symport, no gene assigned.
- ATP [cytosol] + Water [cytosol] + hydrogenphosphate [extracellular space] → ADP [cytosol] + proton [cytosol] + 2 hydrogenphosphate [cytosol]. phosphate transport via ABC system (EC 3.6.3.27), encoded by (Mycoplasmoidaceae_MAG_06__testmultiplegenomes.RAST.CDS.797 and Mycoplasmoidaceae_MAG_06__testmultiplegenomes.RAST.CDS.797) or Mycoplasmoidaceae_MAG_06__testmultiplegenomes.RAST.CDS.798 or (Mycoplasmoidaceae_MAG_06__testmultiplegenomes.RAST.CDS.801 or Mycoplasmoidaceae_MAG_06__testmultiplegenomes.RAST.CDS.800) or Mycoplasmoidaceae_MAG_06__testmultiplegenomes.RAST.CDS.1251 or Mycoplasmoidaceae_MAG_06__testmultiplegenomes.RAST.CDS.798.
- proton [extracellular space] + L-proline [extracellular space] ⇌ proton [cytosol] + L-proline [cytosol]. L-Proline Reversible Transport via Proton Symport, no gene assigned.
- ATP [cytosol] + Water [cytosol] + Putrescine [extracellular space] → ADP [cytosol] + proton [cytosol] + hydrogenphosphate [cytosol] + Putrescine [cytosol]. Putrescine-ABC transport (EC 3.6.3.31), encoded by Mycoplasmoidaceae_MAG_06__testmultiplegenomes.RAST.CDS.755.
- proton [extracellular space] + Putrescine [extracellular space] → proton [cytosol] + Putrescine [cytosol]. putrescine transport in via proton symport, no gene assigned.
- Pyridoxal [extracellular space] ⇌ Pyridoxal [cytosol]. Transport of Pyridoxal, no gene assigned.
- ATP [cytosol] + Water [cytosol] + Ubiquinone-8 [extracellular space] → ADP [cytosol] + proton [cytosol] + hydrogenphosphate [cytosol] + Ubiquinone-8 [cytosol]. Ubiquinone-8 uptake via ABC transporter, no gene assigned.
- proton [extracellular space] + Riboflavin [extracellular space] ⇌ proton [cytosol] + Riboflavin [cytosol]. riboflavin transport in via proton symport reversible, no gene assigned.
- Phosphoenolpyruvate [cytosol] + Salicin [extracellular space] → Pyruvate [cytosol] + Salicin 6-phosphate [cytosol]. salicin transport via PEP:Pyr PTS, encoded by Mycoplasmoidaceae_MAG_06__testmultiplegenomes.RAST.CDS.852 or Mycoplasmoidaceae_MAG_06__testmultiplegenomes.RAST.CDS.851 or Mycoplasmoidaceae_MAG_06__testmultiplegenomes.RAST.CDS.850 or Mycoplasmoidaceae_MAG_06__testmultiplegenomes.RAST.CDS.849.
- Phosphoenolpyruvate [cytosol] + D-glucitol [extracellular space] → Pyruvate [cytosol] + D-Sorbitol 6-phosphate [cytosol]. D sorbitol transport via PEPPyr PTS, encoded by Mycoplasmoidaceae_MAG_06__testmultiplegenomes.RAST.CDS.852 or Mycoplasmoidaceae_MAG_06__testmultiplegenomes.RAST.CDS.851 or Mycoplasmoidaceae_MAG_06__testmultiplegenomes.RAST.CDS.850 or Mycoplasmoidaceae_MAG_06__testmultiplegenomes.RAST.CDS.849.
- proton [extracellular space] + L-serine [extracellular space] ⇌ proton [cytosol] + L-serine [cytosol]. L-serine reversible transport via proton symport, no gene assigned.
- proton [extracellular space] + sulfate [extracellular space] ⇌ proton [cytosol] + sulfate [cytosol]. sulfate transport in via proton symport, no gene assigned.
- Phosphoenolpyruvate [cytosol] + Sucrose [extracellular space] → Pyruvate [cytosol] + Sucrose 6-phosphate [cytosol]. sucrose transport via PEP:Pyr PTS, encoded by Mycoplasmoidaceae_MAG_06__testmultiplegenomes.RAST.CDS.849 or Mycoplasmoidaceae_MAG_06__testmultiplegenomes.RAST.CDS.851 or Mycoplasmoidaceae_MAG_06__testmultiplegenomes.RAST.CDS.850 or Mycoplasmoidaceae_MAG_06__testmultiplegenomes.RAST.CDS.852.
- proton [cytosol] + Thiamin [extracellular space] ⇌ proton [extracellular space] + Thiamin [cytosol]. Thiamine Transport in via Proton Antiport, no gene assigned.
- proton [extracellular space] + L-threonine [extracellular space] ⇌ proton [cytosol] + L-threonine [cytosol]. L-threonine reversible transport via proton symport, no gene assigned.
- Phosphoenolpyruvate [cytosol] + Trehalose [extracellular space] → Pyruvate [cytosol] + alpha,alpha-Trehalose 6-phosphate [cytosol]. trehalose transport via PEP:Pyr PTS (EC 2.7.1.69), encoded by Mycoplasmoidaceae_MAG_06__testmultiplegenomes.RAST.CDS.852 or Mycoplasmoidaceae_MAG_06__testmultiplegenomes.RAST.CDS.850 or Mycoplasmoidaceae_MAG_06__testmultiplegenomes.RAST.CDS.851 or Mycoplasmoidaceae_MAG_06__testmultiplegenomes.RAST.CDS.849.
- proton [extracellular space] + L-tryptophan [extracellular space] ⇌ proton [cytosol] + L-tryptophan [cytosol]. L-tryptophan reversible transport via proton symport, no gene assigned.
- proton [extracellular space] + tetradecanoate (n-C14:0) [extracellular space] → proton [cytosol] + tetradecanoate (n-C14:0) [cytosol]. Tetradecanoate transport via proton symport, no gene assigned.
- tetradecanoate (n-C14:0) [extracellular space] ⇌ tetradecanoate (n-C14:0) [cytosol]. Tetradecanoate (Transport), no gene assigned.
- proton [extracellular space] + L-tyrosine [extracellular space] ⇌ proton [cytosol] + L-tyrosine [cytosol]. L-tyrosine reversible transport via proton symport, no gene assigned.
- proton [extracellular space] + UMP [extracellular space] → proton [cytosol] + UMP [cytosol]. UMP transport via proton symport irreversible, no gene assigned.
- proton [extracellular space] + L-valine [extracellular space] ⇌ proton [cytosol] + L-valine [cytosol]. L-valine reversible transport via proton symport, no gene assigned.
- ATP [cytosol] + Water [cytosol] + Zinc [extracellular space] → ADP [cytosol] + proton [cytosol] + hydrogenphosphate [cytosol] + Zinc [cytosol]. zinc transport via ABC system (EC 3.6.3.5), no gene assigned.
- ATP [cytosol] + Cu2+ [extracellular space] + Water [cytosol] → ADP [cytosol] + Cu2+ [cytosol] + proton [cytosol] + hydrogenphosphate [cytosol]. Copper transport via ABC system (EC 3.6.3.4), encoded by Mycoplasmoidaceae_MAG_06__testmultiplegenomes.RAST.CDS.713.
- ATP [cytosol] + Cu2+ [cytosol] + Water [cytosol] → ADP [cytosol] + Cu2+ [extracellular space] + proton [cytosol] + hydrogenphosphate [cytosol]. Copper export via ATPase (EC 3.6.3, 3.6.3.4), encoded by Mycoplasmoidaceae_MAG_06__testmultiplegenomes.RAST.CDS.713.
- potassium [extracellular space] ⇌ potassium [cytosol]. potassium transport via uniport reversible (facilitated diffusion), no gene assigned.
- potassium [cytosol] + Ammonium [extracellular space] → potassium [extracellular space] + Ammonium [cytosol]. ammonium transport out via K+ antiport, no gene assigned.
- ATP [cytosol] + Water [cytosol] + Spermidine [extracellular space] → ADP [cytosol] + proton [cytosol] + hydrogenphosphate [cytosol] + Spermidine [cytosol]. spermidine transport via ABC system (EC 3.6.3.31), encoded by Mycoplasmoidaceae_MAG_06__testmultiplegenomes.RAST.CDS.755.
- proton [extracellular space] + Spermidine [cytosol] → proton [cytosol] + Spermidine [extracellular space]. spermidine transport out via proton antiport, no gene assigned.

Genes: Mycoplasmoidaceae_MAG_06__testmultiplegenomes.RAST.CDS.852, Mycoplasmoidaceae_MAG_06__testmultiplegenomes.RAST.CDS.849, Mycoplasmoidaceae_MAG_06__testmultiplegenomes.RAST.CDS.851, Mycoplasmoidaceae_MAG_06__testmultiplegenomes.RAST.CDS.850, Mycoplasmoidaceae_MAG_06__testmultiplegenomes.RAST.CDS.685, Mycoplasmoidaceae_MAG_06__testmultiplegenomes.RAST.CDS.713, Mycoplasmoidaceae_MAG_06__testmultiplegenomes.RAST.CDS.1146, Mycoplasmoidaceae_MAG_06__testmultiplegenomes.RAST.CDS.184, Mycoplasmoidaceae_MAG_06__testmultiplegenomes.RAST.CDS.1028, Mycoplasmoidaceae_MAG_06__testmultiplegenomes.RAST.CDS.1110, Mycoplasmoidaceae_MAG_06__testmultiplegenomes.RAST.CDS.1111, Mycoplasmoidaceae_MAG_06__testmultiplegenomes.RAST.CDS.1112, Mycoplasmoidaceae_MAG_06__testmultiplegenomes.RAST.CDS.797, Mycoplasmoidaceae_MAG_06__testmultiplegenomes.RAST.CDS.798, Mycoplasmoidaceae_MAG_06__testmultiplegenomes.RAST.CDS.801, Mycoplasmoidaceae_MAG_06__testmultiplegenomes.RAST.CDS.800, Mycoplasmoidaceae_MAG_06__testmultiplegenomes.RAST.CDS.1251, Mycoplasmoidaceae_MAG_06__testmultiplegenomes.RAST.CDS.755

Subsystem: Transport, extracellular